Folate biosynthesis - Yersinia pestis Shasta
KEGG pathway ypv00790
Organism: Yersinia pestis Shasta (Prokaryotes > Bacteria > Enterobacteria > Yersinia)
Derived from the reference map by orthology, which does not show that the pathway is active here.
Class: Metabolism > Metabolism of cofactors and vitamins

Tetrahydrofolate biosynthesis, GTP => THF (module M00126, complete in this genome)
(1) GTP => Formamidopyrimidine nucleoside triphosphate. GTP + H2O <=> Formamidopyrimidine nucleoside triphosphate (R00428, EC 3.5.4.16). Catalysed by GTP cyclohydrolase IA: folE (BZ15_2048).
(2) Formamidopyrimidine nucleoside triphosphate => 2,5-Diaminopyrimidine nucleoside triphosphate. Formamidopyrimidine nucleoside triphosphate + H2O <=> 2,5-Diaminopyrimidine nucleoside triphosphate + Formate (R05046, EC 3.5.4.16). Catalysed by GTP cyclohydrolase IA: folE.
(3) 2,5-Diaminopyrimidine nucleoside triphosphate <=> 2,5-Diamino-6-(5'-triphosphoryl-3',4'-trihydroxy-2'-oxopentyl)-amino-4-oxopyrimidine (R05048, EC 3.5.4.16). Catalysed by GTP cyclohydrolase IA: folE.
(4) 2,5-Diamino-6-(5'-triphosphoryl-3',4'-trihydroxy-2'-oxopentyl)-amino-4-oxopyrimidine => 7,8-Dihydroneopterin 3'-triphosphate. 7,8-Dihydroneopterin 3'-triphosphate + H2O <=> 2,5-Diamino-6-(5'-triphosphoryl-3',4'-trihydroxy-2'-oxopentyl)-amino-4-oxopyrimidine (R04639, EC 3.5.4.16). Catalysed by GTP cyclohydrolase IA: folE.
(5) 7,8-Dihydroneopterin 3'-triphosphate => Dihydroneopterin phosphate. 7,8-Dihydroneopterin 3'-triphosphate + H2O <=> Dihydroneopterin phosphate + Diphosphate (R04638, EC 3.6.1.67). Catalysed by dihydroneopterin triphosphate diphosphatase: nudB (BZ15_1483).
(6) Dihydroneopterin phosphate => 7,8-Dihydroneopterin. Reaction R04621. No gene is listed for this step.
* Alternative to steps 5-6: 7,8-Dihydroneopterin 3'-triphosphate => 7,8-Dihydroneopterin. 7,8-Dihydroneopterin 3'-triphosphate + 3 H2O <=> 7,8-Dihydroneopterin + 3 Orthophosphate (R04620, EC 3.1.3.1). Catalysed by alkaline phosphatase: BZ15_1227.
(7) 7,8-Dihydroneopterin => 6-(Hydroxymethyl)-7,8-dihydropterin. 7,8-Dihydroneopterin <=> Glycolaldehyde + 6-(Hydroxymethyl)-7,8-dihydropterin (R03504, EC 4.1.2.25). Catalysed by 7,8-dihydroneopterin aldolase/epimerase/oxygenase: folB (BZ15_2927).
(8) 6-(Hydroxymethyl)-7,8-dihydropterin => 6-Hydroxymethyl-7,8-dihydropterin diphosphate. ATP + 6-(Hydroxymethyl)-7,8-dihydropterin <=> AMP + 6-Hydroxymethyl-7,8-dihydropterin diphosphate (R03503, EC 2.7.6.3). Catalysed by 2-amino-4-hydroxy-6-hydroxymethyldihydropteridine diphosphokinase: folK (BZ15_122).
(9) From the product of step 7: 6-(Hydroxymethyl)-7,8-dihydropterin => Dihydropteroate. 6-(Hydroxymethyl)-7,8-dihydropterin + 4-Aminobenzoate <=> Dihydropteroate + H2O (R03066, EC 2.5.1.15). Catalysed by dihydropteroate synthase: folP (BZ15_19).
(10) From the product of step 8: 6-Hydroxymethyl-7,8-dihydropterin diphosphate => Dihydropteroate. 6-Hydroxymethyl-7,8-dihydropterin diphosphate + 4-Aminobenzoate <=> Diphosphate + Dihydropteroate (R03067, EC 2.5.1.15). Catalysed by dihydropteroate synthase: folP.
(11) Dihydropteroate => Dihydrofolate. ATP + Dihydropteroate + L-Glutamate <=> ADP + Orthophosphate + Dihydrofolate (R02237, EC 6.3.2.12, 6.3.2.17). Catalysed by dihydrofolate synthase / folylpolyglutamate synthase: folC (BZ15_756).
(12) Dihydrofolate <=> Tetrahydrofolate. Tetrahydrofolate + NAD+ <=> Dihydrofolate + NADH + H+ (R00936, EC 1.5.1.3). Catalysed by dihydrofolate reductase: folA (BZ15_3084). Alternatively: Tetrahydrofolate + NADP+ <=> Dihydrofolate + NADPH + H+ (R00939, EC 1.5.1.3). Catalysed by dihydrofolate reductase: folA.

PreQ1 biosynthesis, GTP => 7-Aminomethyl-7-deazaguanine (module M00988, complete in this genome)
(1) GTP => Formamidopyrimidine nucleoside triphosphate. Reaction R00428 (folE), as in step 1 of module M00126.
(2) Formamidopyrimidine nucleoside triphosphate => 2,5-Diaminopyrimidine nucleoside triphosphate. Reaction R05046 (folE), as in step 2 of module M00126.
(3) 2,5-Diaminopyrimidine nucleoside triphosphate => 2,5-Diamino-6-(5'-triphosphoryl-3',4'-trihydroxy-2'-oxopentyl)-amino-4-oxopyrimidine. Reaction R05048 (folE), as in step 3 of module M00126.
(4) 2,5-Diamino-6-(5'-triphosphoryl-3',4'-trihydroxy-2'-oxopentyl)-amino-4-oxopyrimidine => 7,8-Dihydroneopterin 3'-triphosphate. Reaction R04639 (folE), as in step 4 of module M00126.
(5) 7,8-Dihydroneopterin 3'-triphosphate => 6-Carboxy-5,6,7,8-tetrahydropterin. 7,8-Dihydroneopterin 3'-triphosphate + H2O <=> 6-Carboxy-5,6,7,8-tetrahydropterin + Acetaldehyde + Triphosphate (R09959, EC 4.1.2.50). Catalysed by 6-pyruvoyltetrahydropterin/6-carboxytetrahydropterin synthase: queD (BZ15_148).
(6) 6-Carboxy-5,6,7,8-tetrahydropterin => 7-Carboxy-7-carbaguanine. 6-Carboxy-5,6,7,8-tetrahydropterin <=> 7-Carboxy-7-carbaguanine + Ammonia (R10002, EC 4.3.99.3). Catalysed by 7-carboxy-7-deazaguanine synthase: BZ15_147.
(7) 7-Carboxy-7-carbaguanine => 7-Cyano-7-carbaguanine. 2 ATP + Ammonia + 7-Carboxy-7-carbaguanine <=> 2 AMP + 2 Diphosphate + 7-Cyano-7-carbaguanine (R09978, EC 6.3.4.20). Catalysed by 7-cyano-7-deazaguanine synthase: queC (BZ15_378).
(8) 7-Cyano-7-carbaguanine => 7-Aminomethyl-7-carbaguanine. 7-Aminomethyl-7-carbaguanine + 2 NADP+ <=> 7-Cyano-7-carbaguanine + 2 NADPH + 2 H+ (R07605, EC 1.7.1.13). Catalysed by 7-cyano-7-deazaguanine reductase: queF (BZ15_2536).

Molybdenum cofactor biosynthesis, GTP => molybdenum cofactor (module M00880, complete in this genome)
(1) GTP => (8S)-3',8-Cyclo-7,8-dihydroguanosine 5'-triphosphate. GTP + S-Adenosyl-L-methionine + Reduced acceptor <=> (8S)-3',8-Cyclo-7,8-dihydroguanosine 5'-triphosphate + 5'-Deoxyadenosine + L-Methionine + Acceptor (R09394, EC 4.1.99.22). Catalysed by GTP 3',8-cyclase: moaA (BZ15_2398).
(2) (8S)-3',8-Cyclo-7,8-dihydroguanosine 5'-triphosphate => Precursor Z. (8S)-3',8-Cyclo-7,8-dihydroguanosine 5'-triphosphate + H2O <=> Precursor Z + Diphosphate (R11372, EC 4.6.1.17). Catalysed by cyclic pyranopterin monophosphate synthase: moaC (BZ15_2397).
(3) Precursor Z => Molybdopterin. Precursor Z + 2 Thiocarboxy-[sulfur-carrier protein] <=> Molybdopterin + 2 Sulfur-carrier protein (R09395, EC 2.8.1.12). Catalysed by molybdopterin synthase catalytic subunit: moaE (BZ15_2395).
(4) Molybdopterin => Adenylated molybdopterin. ATP + Molybdopterin <=> Diphosphate + Adenylated molybdopterin (R09726, EC 2.7.7.75). Catalysed by molybdopterin adenylyltransferase: mog (BZ15_3105).
(5) Adenylated molybdopterin => Molybdoenzyme molybdenum cofactor. Adenylated molybdopterin + Molybdate <=> Molybdoenzyme molybdenum cofactor + AMP + H2O (R09735, EC 2.10.1.1). Catalysed by molybdopterin molybdotransferase: BZ15_2058.

Further reactions
* GTP => 2,5-Diamino-6-(5-phospho-D-ribosylamino)pyrimidin-4(3H)-one. GTP + 4 H2O <=> Formate + 2,5-Diamino-6-(5-phospho-D-ribosylamino)pyrimidin-4(3H)-one + 2 Orthophosphate (R00425, EC 3.5.4.25). Catalysed by GTP cyclohydrolase II: ribA (BZ15_1318).
* 7,8-Dihydroneopterin 3'-triphosphate => 6-Pyruvoyltetrahydropterin. 7,8-Dihydroneopterin 3'-triphosphate <=> 6-Pyruvoyltetrahydropterin + Triphosphate (R04286, EC 4.2.3.12). Catalysed by 6-pyruvoyltetrahydropterin/6-carboxytetrahydropterin synthase: queD.
* 7,8-Dihydroneopterin => 7,8-Dihydroxanthopterin. 7,8-Dihydroneopterin + Oxygen <=> 7,8-Dihydroxanthopterin + Formate + Glycolaldehyde (R11037, EC 1.13.11.81). Catalysed by 7,8-dihydroneopterin aldolase/epimerase/oxygenase: folB.
* 7,8-Dihydroneopterin <=> 7,8-Dihydromonapterin (R11073, EC 5.1.99.8). Catalysed by 7,8-dihydroneopterin aldolase/epimerase/oxygenase: folB.
* Dihydrofolate <=> Folate. Dihydrofolate + NAD+ <=> Folate + NADH + H+ (R02235, EC 1.5.1.3). Catalysed by dihydrofolate reductase: folA.
* Folate => Tetrahydrofolate. Tetrahydrofolate + 2 NAD+ <=> Folate + 2 NADH + 2 H+ (R00937, EC 1.5.1.3). Catalysed by dihydrofolate reductase: folA.
* Tetrahydrofolate <=> THF-L-glutamate. ATP + Tetrahydrofolate + L-Glutamate <=> ADP + Orthophosphate + THF-L-glutamate (R00942, EC 6.3.2.17). Catalysed by dihydrofolate synthase / folylpolyglutamate synthase: folC.
* Folate => Tetrahydrofolate. Tetrahydrofolate + 2 NADP+ <=> Folate + 2 NADPH + 2 H+ (R00940, EC 1.5.1.3). Catalysed by dihydrofolate reductase: folA.
* Dihydrofolate <=> Folate. Dihydrofolate + NADP+ <=> Folate + NADPH + H+ (R02236, EC 1.5.1.3). Catalysed by dihydrofolate reductase: folA.
* 7,8-Dihydrobiopterin => Tetrahydrobiopterin. Tetrahydrobiopterin + NADP+ <=> 7,8-Dihydrobiopterin + NADPH + H+ (R11765, EC 1.5.1.3). Catalysed by dihydrofolate reductase: folA.
* Molybdoenzyme molybdenum cofactor => Guanylyl molybdenum cofactor. Molybdoenzyme molybdenum cofactor + GTP <=> Guanylyl molybdenum cofactor + Diphosphate (R11581, EC 2.7.7.77). Catalysed by molybdenum cofactor guanylyltransferase: mobA (BZ15_3554).
* Chorismate => 4-Amino-4-deoxychorismate. Chorismate + L-Glutamine <=> 4-Amino-4-deoxychorismate + L-Glutamate (R01716, EC 2.6.1.85). Catalysed by para-aminobenzoate synthetase component II: BZ15_3399; para-aminobenzoate synthetase component I: pabB (BZ15_1776).
* 4-Amino-4-deoxychorismate => 4-Aminobenzoate. 4-Amino-4-deoxychorismate <=> 4-Aminobenzoate + Pyruvate (R05553, EC 4.1.3.38). Catalysed by 4-amino-4-deoxychorismate lyase: pabC (BZ15_1944).
* THF-polyglutamate <=> THF-polyglutamate. ATP + THF-polyglutamate(n) + L-Glutamate <=> ADP + Orthophosphate + THF-polyglutamate(n+1) (R04241, EC 6.3.2.17). Catalysed by dihydrofolate synthase / folylpolyglutamate synthase: folC.

Modules complete in this genome
* Tetrahydrofolate biosynthesis, GTP => THF (M00126)
* Molybdenum cofactor biosynthesis, GTP => molybdenum cofactor (M00880)
* PreQ1 biosynthesis, GTP => 7-Aminomethyl-7-deazaguanine (M00988)
